# Purine metabolism - Mycobacterium intracellulare subsp. intracellulare
KEGG pathway mid00230
Organism: Mycobacterium intracellulare subsp. intracellulare (Prokaryotes > Bacteria > Actinomycetota > Mycobacterium)
The steps and any description are KEGG's general ones. This genome's genes are matched to them by orthology.
Class: Metabolism > Nucleotide metabolism

[De novo purine biosynthesis, PRPP + glutamine => IMP (module M00048, complete in this genome)]
1. 5-Phospho-alpha-D-ribose 1-diphosphate + L-Glutamine => 5-Phosphoribosylamine. 5-Phosphoribosylamine + Diphosphate + L-Glutamate <=> L-Glutamine + 5-Phospho-alpha-D-ribose 1-diphosphate + H2O (R01072, EC 2.4.2.14). Catalysed by amidophosphoribosyltransferase: MIP_01156.
2. 5-Phosphoribosylamine => 5'-Phosphoribosylglycinamide. ATP + 5-Phosphoribosylamine + Glycine <=> ADP + Orthophosphate + 5'-Phosphoribosylglycinamide (R04144, EC 6.3.4.13). Catalysed by phosphoribosylamine---glycine ligase: MIP_01098.
3. 5'-Phosphoribosylglycinamide => 5'-Phosphoribosyl-N-formylglycinamide. 10-Formyltetrahydrofolate + 5'-Phosphoribosylglycinamide <=> Tetrahydrofolate + 5'-Phosphoribosyl-N-formylglycinamide (R04325, EC 2.1.2.2). Catalysed by phosphoribosylglycinamide formyltransferase 1: MIP_01573. Alternatively: Formate + ATP + 5'-Phosphoribosylglycinamide <=> ADP + Orthophosphate + 5'-Phosphoribosyl-N-formylglycinamide (R06974, EC 6.3.1.21). Catalysed by phosphoribosylglycinamide formyltransferase 2: MIP_07090.
4. 5'-Phosphoribosyl-N-formylglycinamide => 2-(Formamido)-N1-(5'-phosphoribosyl)acetamidine. ATP + 5'-Phosphoribosyl-N-formylglycinamide + L-Glutamine + H2O <=> ADP + Orthophosphate + 2-(Formamido)-N1-(5'-phosphoribosyl)acetamidine + L-Glutamate (R04463, EC 6.3.5.3). Catalysed by phosphoribosylformylglycinamidine synthase subunit PurS: MIP_01123; phosphoribosylformylglycinamidine synthase subunit PurQ / glutaminase: MIP_01124; phosphoribosylformylglycinamidine synthase subunit PurL: MIP_01152.
5. 2-(Formamido)-N1-(5'-phosphoribosyl)acetamidine => Aminoimidazole ribotide. ATP + 2-(Formamido)-N1-(5'-phosphoribosyl)acetamidine <=> ADP + Orthophosphate + Aminoimidazole ribotide (R04208, EC 6.3.3.1). Catalysed by phosphoribosylformylglycinamidine cyclo-ligase: MIP_01158.
6. Aminoimidazole ribotide => 5-Carboxyamino-1-(5-phospho-D-ribosyl)imidazole. ATP + Aminoimidazole ribotide + HCO3- <=> ADP + Orthophosphate + 5-Carboxyamino-1-(5-phospho-D-ribosyl)imidazole (R07404, EC 6.3.4.18). Catalysed by 5-(carboxyamino)imidazole ribonucleotide synthase: MIP_06190.
7. 5-Carboxyamino-1-(5-phospho-D-ribosyl)imidazole <=> 1-(5-Phospho-D-ribosyl)-5-amino-4-imidazolecarboxylate (R07405, EC 5.4.99.18). Catalysed by 5-(carboxyamino)imidazole ribonucleotide mutase: MIP_06188.
8. 1-(5-Phospho-D-ribosyl)-5-amino-4-imidazolecarboxylate <=> 1-(5'-Phosphoribosyl)-5-amino-4-(N-succinocarboxamide)-imidazole. ATP + 1-(5-Phospho-D-ribosyl)-5-amino-4-imidazolecarboxylate + L-Aspartate <=> ADP + Orthophosphate + 1-(5'-Phosphoribosyl)-5-amino-4-(N-succinocarboxamide)-imidazole (R04591, EC 6.3.2.6). Catalysed by phosphoribosylaminoimidazole-succinocarboxamide synthase: MIP_01114.
9. 1-(5'-Phosphoribosyl)-5-amino-4-(N-succinocarboxamide)-imidazole <=> 1-(5'-Phosphoribosyl)-5-amino-4-imidazolecarboxamide. 1-(5'-Phosphoribosyl)-5-amino-4-(N-succinocarboxamide)-imidazole <=> Fumarate + 1-(5'-Phosphoribosyl)-5-amino-4-imidazolecarboxamide (R04559, EC 4.3.2.2). Catalysed by adenylosuccinate lyase: MIP_01107.
10. 1-(5'-Phosphoribosyl)-5-amino-4-imidazolecarboxamide => 1-(5'-Phosphoribosyl)-5-formamido-4-imidazolecarboxamide. 10-Formyltetrahydrofolate + 1-(5'-Phosphoribosyl)-5-amino-4-imidazolecarboxamide <=> Tetrahydrofolate + 1-(5'-Phosphoribosyl)-5-formamido-4-imidazolecarboxamide (R04560, EC 2.1.2.3). Catalysed by phosphoribosylaminoimidazolecarboxamide formyltransferase / IMP cyclohydrolase: MIP_01575.
11. 1-(5'-Phosphoribosyl)-5-formamido-4-imidazolecarboxamide <=> IMP. IMP + H2O <=> 1-(5'-Phosphoribosyl)-5-formamido-4-imidazolecarboxamide (R01127, EC 3.5.4.10). Catalysed by phosphoribosylaminoimidazolecarboxamide formyltransferase / IMP cyclohydrolase: MIP_01575.

[Guanine ribonucleotide biosynthesis, IMP => GDP,GTP (module M00050, complete in this genome)]
1. IMP => Xanthosine 5'-phosphate. IMP + NAD+ + H2O <=> Xanthosine 5'-phosphate + NADH + H+ (R01130, EC 1.1.1.205). Catalysed by IMP dehydrogenase: MIP_06365, MIP_06369.
2. Xanthosine 5'-phosphate => GMP. ATP + Xanthosine 5'-phosphate + Ammonia <=> AMP + Diphosphate + GMP (R01230, EC 6.3.5.2). Catalysed by GMP synthase (glutamine-hydrolysing): MIP_06353. Alternatively: ATP + Xanthosine 5'-phosphate + L-Glutamine + H2O <=> AMP + Diphosphate + GMP + L-Glutamate (R01231, EC 6.3.5.2). Catalysed by GMP synthase (glutamine-hydrolysing): MIP_06353.
3. GMP <=> GDP. ATP + GMP <=> ADP + GDP (R00332, EC 2.7.4.8). Catalysed by guanylate kinase: MIP_04847.
4. GDP <=> GTP. ATP + GDP <=> ADP + GTP (R00330, EC 2.7.4.6). Catalysed by nucleoside-diphosphate kinase: MIP_02524.

[Adenine ribonucleotide biosynthesis, IMP => ADP,ATP (module M00049, complete in this genome)]
1. IMP => N6-(1,2-Dicarboxyethyl)-AMP. GTP + IMP + L-Aspartate <=> GDP + Orthophosphate + N6-(1,2-Dicarboxyethyl)-AMP (R01135, EC 6.3.4.4). Catalysed by adenylosuccinate synthase: MIP_07093.
2. N6-(1,2-Dicarboxyethyl)-AMP => AMP. N6-(1,2-Dicarboxyethyl)-AMP <=> Fumarate + AMP (R01083, EC 4.3.2.2). Catalysed by adenylosuccinate lyase: MIP_01107.
3. AMP <=> ADP. ATP + AMP <=> 2 ADP (R00127, EC 2.7.4.3). Catalysed by adenylate kinase: MIP_06491.
4. ADP <=> ATP. ATP + NDP <=> ADP + Nucleoside triphosphate (R00331, EC 2.7.4.6). Catalysed by nucleoside-diphosphate kinase: MIP_02524.

[Deoxyribonucleotide biosynthesis, ADP/GDP/CDP/UDP => dATP/dGTP/dCTP/dUTP (module M00053, complete in this genome)]
1. ADP => dADP. dADP + Thioredoxin disulfide + H2O <=> Thioredoxin + ADP (R02017, EC 1.17.4.1). Catalysed by ribonucleoside-diphosphate reductase alpha chain: MIP_05677; ribonucleoside-diphosphate reductase beta chain: MIP_05667, MIP_07333, MIP_06953.
2. dADP <=> dATP. ATP + dADP <=> ADP + dATP (R01137, EC 2.7.4.6). Catalysed by nucleoside-diphosphate kinase: MIP_02524.
3. New starting compound: GDP => dGDP. dGDP + Thioredoxin disulfide + H2O <=> GDP + Thioredoxin (R02019, EC 1.17.4.1). Catalysed by ribonucleoside-diphosphate reductase alpha chain: MIP_05677; ribonucleoside-diphosphate reductase beta chain: MIP_05667, MIP_07333, MIP_06953.
4. dGDP <=> dGTP. ATP + dGDP <=> ADP + dGTP (R01857, EC 2.7.4.6). Catalysed by nucleoside-diphosphate kinase: MIP_02524.
5. New starting compound: CDP => dCDP. dCDP + Thioredoxin disulfide + H2O <=> Thioredoxin + CDP (R02024, EC 1.17.4.1). Catalysed by ribonucleoside-diphosphate reductase alpha chain: MIP_05677; ribonucleoside-diphosphate reductase beta chain: MIP_05667, MIP_07333, MIP_06953.
6. dCDP => dCTP. ATP + dCDP <=> ADP + dCTP (R02326, EC 2.7.4.6). Catalysed by nucleoside-diphosphate kinase: MIP_02524.
7. New starting compound: UDP => dUDP. dUDP + Thioredoxin disulfide + H2O <=> Thioredoxin + UDP (R02018, EC 1.17.4.1). Catalysed by ribonucleoside-diphosphate reductase alpha chain: MIP_05677; ribonucleoside-diphosphate reductase beta chain: MIP_05667, MIP_07333, MIP_06953.
8. dUDP => dUTP. ATP + dUDP <=> ADP + dUTP (R02331, EC 2.7.4.6). Catalysed by nucleoside-diphosphate kinase: MIP_02524.

[Further reactions]
  Adenosine => Inosine. Adenosine + H2O <=> Inosine + Ammonia (R01560, EC 3.5.4.4). Catalysed by adenosine deaminase: MIP_06267; purine-nucleoside/S-methyl-5'-thioadenosine phosphorylase / adenosine deaminase: MIP_03232.
  Inosine <=> Hypoxanthine. Inosine + Orthophosphate <=> Hypoxanthine + alpha-D-Ribose 1-phosphate (R01863, EC 2.4.2.1). Catalysed by purine-nucleoside phosphorylase: MIP_06252; purine-nucleoside/S-methyl-5'-thioadenosine phosphorylase / adenosine deaminase: MIP_03232.
  Guanosine <=> Guanine. Guanosine + Orthophosphate <=> Guanine + alpha-D-Ribose 1-phosphate (R02147, EC 2.4.2.1). Catalysed by purine-nucleoside phosphorylase: MIP_06252; purine-nucleoside/S-methyl-5'-thioadenosine phosphorylase / adenosine deaminase: MIP_03232.
  D-Ribose 5-phosphate => 5-Phospho-alpha-D-ribose 1-diphosphate. ATP + D-Ribose 5-phosphate <=> AMP + 5-Phospho-alpha-D-ribose 1-diphosphate (R01049, EC 2.7.6.1). Catalysed by ribose-phosphate pyrophosphokinase: MIP_01706.
  1-(5'-Phosphoribosyl)-5-amino-4-imidazolecarboxamide <=> 5-Amino-4-imidazolecarboxyamide. 1-(5'-Phosphoribosyl)-5-amino-4-imidazolecarboxamide + Diphosphate <=> 5-Amino-4-imidazolecarboxyamide + 5-Phospho-alpha-D-ribose 1-diphosphate (R04378, EC 2.4.2.7). Catalysed by adenine phosphoribosyltransferase: MIP_04959.
  Hypoxanthine => IMP. IMP + Diphosphate <=> Hypoxanthine + 5-Phospho-alpha-D-ribose 1-diphosphate (R01132, EC 2.4.2.8). Catalysed by hypoxanthine phosphoribosyltransferase: MIP_00856.
  Adenine <=> Deoxyadenosine. Deoxyadenosine + Orthophosphate <=> Adenine + 2-Deoxy-D-ribose 1-phosphate (R02557, EC 2.4.2.1). Catalysed by purine-nucleoside phosphorylase: MIP_06252.
  dAMP <=> dADP. ATP + dAMP <=> ADP + dADP (R01547, EC 2.7.4.3). Catalysed by adenylate kinase: MIP_06491.
  Deoxyadenosine => Deoxyinosine. Deoxyadenosine + H2O <=> Deoxyinosine + Ammonia (R02556, EC 3.5.4.4). Catalysed by adenosine deaminase: MIP_06267.
  Deoxyinosine <=> Hypoxanthine. Deoxyinosine + Orthophosphate <=> Hypoxanthine + 2-Deoxy-D-ribose 1-phosphate (R02748, EC 2.4.2.1). Catalysed by purine-nucleoside phosphorylase: MIP_06252.
  AMP <=> Adenine. AMP + Diphosphate <=> Adenine + 5-Phospho-alpha-D-ribose 1-diphosphate (R00190, EC 2.4.2.7). Catalysed by adenine phosphoribosyltransferase: MIP_04959.
  Inosine => Hypoxanthine. Inosine + H2O <=> Hypoxanthine + D-Ribose (R01770, EC 3.2.2.1). Catalysed by purine nucleosidase: MIP_06341.
  Adenosine <=> AMP. ATP + Adenosine <=> ADP + AMP (R00185, EC 2.7.1.20). Catalysed by adenosine kinase: MIP_03168.
  Adenosine => Adenine. Adenosine + H2O <=> Adenine + D-Ribose (R01245, EC 3.2.2.1). Catalysed by purine nucleosidase: MIP_06341.
  Adenosine <=> Adenine. Adenosine + Orthophosphate <=> Adenine + alpha-D-Ribose 1-phosphate (R01561, EC 2.4.2.1). Catalysed by purine-nucleoside phosphorylase: MIP_06252; purine-nucleoside/S-methyl-5'-thioadenosine phosphorylase / adenosine deaminase: MIP_03232.
  Xanthine => Xanthosine 5'-phosphate. Xanthosine 5'-phosphate + Diphosphate <=> Xanthine + 5-Phospho-alpha-D-ribose 1-diphosphate (R02142, EC 2.4.2.8). Catalysed by hypoxanthine phosphoribosyltransferase: MIP_00856.
  Xanthosine => Xanthine. Xanthosine + H2O <=> Xanthine + D-Ribose (R02143, EC 3.2.2.1). Catalysed by purine nucleosidase: MIP_06341.
  Xanthosine <=> Xanthine. Xanthosine + Orthophosphate <=> Xanthine + alpha-D-Ribose 1-phosphate (R02297, EC 2.4.2.1). Catalysed by purine-nucleoside phosphorylase: MIP_06252.
  (S)-Ureidoglycine => (S)-Ureidoglycolate. (S)-Ureidoglycine + H2O <=> (S)-Ureidoglycolate + Ammonia (R05554, EC 3.5.3.26). Catalysed by (S)-ureidoglycine aminohydrolase: MIP_02762.
  ADP => P1,P4-Bis(5'-adenosyl)tetraphosphate. ADP + ATP <=> Orthophosphate + P1,P4-Bis(5'-adenosyl)tetraphosphate (R00126, EC 2.7.7.53). Catalysed by ATP adenylyltransferase: MIP_05006.
  ATP => AMP. ATP + H2O <=> AMP + Diphosphate (R00087, EC 3.6.1.9). Catalysed by nucleoside triphosphate diphosphatase: MIP_01718.
  ATP => 3',5'-Cyclic AMP. ATP <=> 3',5'-Cyclic AMP + Diphosphate (R00089, EC 4.6.1.1). Catalysed by adenylate cyclase: MIP_00157, MIP_04436, MIP_02109, MIP_00837, MIP_01811.
  GMP => IMP. IMP + Ammonia + NADP+ <=> GMP + NADPH + H+ (R01134, EC 1.7.1.7). Catalysed by GMP reductase: MIP_03950.
  Guanosine => Guanine. Guanosine + H2O <=> Guanine + D-Ribose (R01677, EC 3.2.2.1). Catalysed by purine nucleosidase: MIP_06341.
  Guanine => GMP. GMP + Diphosphate <=> Guanine + 5-Phospho-alpha-D-ribose 1-diphosphate (R01229, EC 2.4.2.8). Catalysed by hypoxanthine phosphoribosyltransferase: MIP_00856.
  dGTP => dGMP. dGTP + H2O <=> dGMP + Diphosphate (R01855, EC 3.6.1.-). Catalysed by XTP/dITP diphosphohydrolase: MIP_02238.
  dGMP <=> dGDP. ATP + dGMP <=> ADP + dGDP (R02090, EC 2.7.4.8). Catalysed by guanylate kinase: MIP_04847.
  N6-Succino-2-amino-2'-deoxyadenylate => dZMP. N6-Succino-2-amino-2'-deoxyadenylate <=> dZMP + Fumarate (R12851, EC 4.3.2.2). Catalysed by adenylosuccinate lyase: MIP_01107.
  dZMP => dZDP. dZMP + ATP <=> dZDP + ADP (R12852, EC 2.7.4.8). Catalysed by guanylate kinase: MIP_04847.
  dZDP => dZTP. dZDP + ATP <=> dZTP + ADP (R12853, EC 2.7.4.6). Catalysed by nucleoside-diphosphate kinase: MIP_02524.
  Deoxyguanosine <=> Guanine. Deoxyguanosine + Orthophosphate <=> Guanine + 2-Deoxy-D-ribose 1-phosphate (R01969, EC 2.4.2.1). Catalysed by purine-nucleoside phosphorylase: MIP_06252.
  dGTP => Deoxyguanosine. dGTP + H2O <=> Deoxyguanosine + Triphosphate (R01856, EC 3.1.5.1). Catalysed by dGTPase: MIP_02848.
  GTP => GMP. GTP + H2O <=> GMP + Diphosphate (R00426, EC 3.6.1.9). Catalysed by nucleoside triphosphate diphosphatase: MIP_01718.
  GTP => Guanosine 3'-diphosphate 5'-triphosphate. ATP + GTP <=> AMP + Guanosine 3'-diphosphate 5'-triphosphate (R00429, EC 2.7.6.5). Catalysed by GTP diphosphokinase / guanosine-3',5'-bis(diphosphate) 3'-diphosphatase: MIP_04957.
  Guanosine 3'-diphosphate 5'-triphosphate <=> Guanosine 3',5'-bis(diphosphate). Guanosine 3'-diphosphate 5'-triphosphate + H2O <=> Guanosine 3',5'-bis(diphosphate) + Orthophosphate (R03409, EC 3.6.1.11, 3.6.1.40). Catalysed by exopolyphosphatase / guanosine-5'-triphosphate,3'-diphosphate pyrophosphatase: MIP_06897, MIP_01727.
  Guanosine 3',5'-bis(diphosphate) <=> GDP. Guanosine 3',5'-bis(diphosphate) + H2O <=> GDP + Diphosphate (R00336, EC 3.1.7.2). Catalysed by GTP diphosphokinase / guanosine-3',5'-bis(diphosphate) 3'-diphosphatase: MIP_04957.
  GTP => 3',5'-Cyclic GMP. GTP <=> 3',5'-Cyclic GMP + Diphosphate (R00434, EC 4.6.1.1). Catalysed by adenylate cyclase: MIP_00157, MIP_04436, MIP_02109, MIP_00837, MIP_01811.
  IDP <=> ITP. ATP + IDP <=> ADP + ITP (R00722, EC 2.7.4.6). Catalysed by nucleoside-diphosphate kinase: MIP_02524.
  ITP => IMP. ITP + H2O <=> IMP + Diphosphate (R00720, EC 3.6.1.66). Catalysed by XTP/dITP diphosphohydrolase: MIP_02238; nucleoside triphosphate diphosphatase: MIP_01718.
  alpha-D-Ribose 1-phosphate <=> D-Ribose 5-phosphate (R01057, EC 5.4.2.2). Catalysed by phosphoglucomutase: MIP_05759.
  XTP => Xanthosine 5'-phosphate. XTP + H2O <=> Xanthosine 5'-phosphate + Diphosphate (R02720, EC 3.6.1.66). Catalysed by XTP/dITP diphosphohydrolase: MIP_02238.
  dIDP <=> dITP. ATP + dIDP <=> ADP + dITP (R03530, EC 2.7.4.6). Catalysed by nucleoside-diphosphate kinase: MIP_02524.
  dITP => 2'-Deoxyinosine 5'-phosphate. dITP + H2O <=> 2'-Deoxyinosine 5'-phosphate + Diphosphate (R03531, EC 3.6.1.66). Catalysed by XTP/dITP diphosphohydrolase: MIP_02238.
  Sulfate => Adenylyl sulfate. ATP + Sulfate <=> Diphosphate + Adenylyl sulfate (R00529, EC 2.7.7.4). Catalysed by bifunctional enzyme CysN/CysC: MIP_02140; sulfate adenylyltransferase subunit 2: MIP_02139; sulfate adenylyltransferase: MIP_01968.
  Adenylyl sulfate => 3'-Phosphoadenylyl sulfate. ATP + Adenylyl sulfate <=> ADP + 3'-Phosphoadenylyl sulfate (R00509, EC 2.7.1.25). Catalysed by adenylylsulfate kinase: MIP_01966; bifunctional enzyme CysN/CysC: MIP_02140.
  Adenylyl sulfate => P1,P4-Bis(5'-adenosyl)tetraphosphate. Adenylyl sulfate + ATP <=> Sulfate + P1,P4-Bis(5'-adenosyl)tetraphosphate (R01618, EC 2.7.7.53). Catalysed by ATP adenylyltransferase: MIP_05006.

[Modules complete in this genome]
  De novo purine biosynthesis, PRPP + glutamine => IMP (M00048)
  Adenine ribonucleotide biosynthesis, IMP => ADP,ATP (M00049)
  Guanine ribonucleotide biosynthesis, IMP => GDP,GTP (M00050)
  Deoxyribonucleotide biosynthesis, ADP/GDP/CDP/UDP => dATP/dGTP/dCTP/dUTP (M00053)
  PRPP biosynthesis, ribose-5P => PRPP (M00005)
